A KEGG organism pathway
Organism: Enterobacter hormaechei subsp. hoffmannii ECR091 (Prokaryotes > Bacteria > Enterobacteria > Enterobacter)
Derived from the reference map by orthology, which does not show that the pathway is active here.

Interactions and regulation (reference wiring, genes placed by orthology)
- Key: -> activation, -| inhibition, => induced expression, =| repressed expression, --- binding, -+- dissociation, ..> indirect effect, -/- lost interaction, ... state change.
- Sulfate/Thiosulfate is linked to the complex of ECR091_15440 [cysA] + cysW + ECR091_15450 [cysU] + ECR091_15455 [cysP] (relation type not given)
- Orthophosphate is linked to the complex of ECR091_00155 [pstB] + pstA + pstC + ECR091_00140 [pstS] (relation type not given)
- Nitrate/Nitrite/Cyanate is linked to the complex of ECR091_12005 [nrtC] + ECR091_12010 [nrtB] + ECR091_12015 [nrtA] (relation type not given)
- L-Lysine/L-Arginine/L-Ornithine is linked to the complex of ECR091_10355 [argT]/ECR091_15120 [argT] + ECR091_15110 [hisQ] + ECR091_15105 [hisM] + ECR091_15100 [hisP] (relation type not given)
- L-Glutamine is linked to the complex of glnQ + glnP + glnH (relation type not given)
- Orthophosphoric monoester is linked to the complex of ECR091_01975 [phnC] + ECR091_01965 [phnE] + ECR091_01970 [phnD] (relation type not given)
- L-Histidine is linked to the complex of ECR091_15100 [hisP] + ECR091_15110 [hisQ] + ECR091_15105 [hisM] + ECR091_15115 [hisJ] (relation type not given)
- Taurine is linked to the complex of tauB + ECR091_04610 [tauC] + tauA (relation type not given)
- Alkanesulfonate is linked to the complex of ssuB + ssuC + ECR091_07595 [ssuA] (relation type not given)
- L-Arginine is linked to the complex of ECR091_07165 [artP] + ECR091_07155 [artQ] + artM + ECR091_07160 [artI] + ECR091_07145 [artJ] (relation type not given)
- L-Glutamate/L-Aspartate is linked to the complex of artP + ECR091_06125 [gltJ] + ECR091_06120 [gltK] + ECR091_06130 [gltI] (relation type not given)
- Spermidine/Putrescine is linked to the complex of potA + potB + potC + potD (relation type not given)
- Thiamine is linked to the complex of thiQ + thiP + tbpA (relation type not given)
- Molybdate is linked to the complex of ECR091_06545 [modF] + modC + modB + modA/ECR091_13710 [modA] (relation type not given)
- L-Cystine is linked to the complex of ECR091_13465 [tcyC] + ECR091_13470 [tcyB] + ECR091_13480 [tcyA] (relation type not given)
- Putrescine is linked to the complex of ECR091_07120 [potI] + potG + ECR091_07105 [potF] + ECR091_07115 [potH] (relation type not given)
- Maltose/Maltodextrin is linked to the complex of ECR091_01640 [malK]/ECR091_11465 [msmX] + malG + malF + malE (relation type not given)
- Betaine/Choline/L-Proline is linked to the complex of ECR091_16580 [proV] + ECR091_16585 [proW] + proX (relation type not given)
- Betaine/Choline/L-Proline is linked to the complex of ECR091_09755 [opuA]/ECR091_14450 [opuA] + ECR091_09760 [opuBD] group (ECR091_09760 [opuBD], ECR091_09770 [opuBD], ECR091_14445 [opuBD], ECR091_14455 [opuBD]) + ECR091_09765 [opuC]/ECR091_14460 [opuC] (relation type not given)
- Galactose oligosaccharide/Cyclomaltodextrin/Maltodextrin is linked to ECR091_01640 [malK]/ECR091_11465 [msmX] (relation type not given)
- L-Valine/L-Leucine/L-Isoleucine is linked to the complex of livF/ECR091_13245 [livF] + livG/ECR091_13240 [livG] + livM/ECR091_13235 [livM] + ECR091_13230 [livH]/ECR091_20580 [livH] + ECR091_13225 [livK]/ECR091_20585 [livK]/ECR091_20595 [livK] (relation type not given)
- Melibiose/Raffinose/Isomaltotriose is linked to ECR091_11465 [msmX] (relation type not given)
- Mannitol/D-Sorbitol is linked to ECR091_01640 [malK]/ECR091_11465 [msmX] (relation type not given)
- D-Methionine is linked to the complex of metN/ECR091_09105 [metN] + ECR091_04175 [metI]/ECR091_09110 [metI] + metQ/ECR091_00500 [metQ]/ECR091_09115 [metQ] (relation type not given)
- Urea is linked to the complex of ECR091_06645 [urtE]/ECR091_10470 [urtE] + ECR091_10465 [urtD] + ECR091_10460 [urtC] + ECR091_10455 [urtB] + ECR091_10450 [urtA] (relation type not given)
- Sucrose/Maltose/alpha,alpha-Trehalose is linked to ECR091_11465 [msmX] (relation type not given)
- Pectate/D-Galacturonate is linked to the complex of ECR091_17365 [togA] + ECR091_17360 [togN] + ECR091_17355 [togM] + ECR091_17370 [togB] (relation type not given)
- Oligopeptide is linked to the complex of ECR091_11865 [oppF] + oppD + ECR091_11875 [oppC] + oppB + ECR091_07735 [oppA]/ECR091_11420 [oppA]/ECR091_11885 [oppA] (relation type not given)
- Dipeptide/Heme/5-Aminolevulinate is linked to the complex of dppF + dppD + ECR091_01340 [dppC] + ECR091_01335 [dppB] + ECR091_01330 [dppA]/ECR091_10390 [dppA]/ECR091_11170 [dppA] (relation type not given)
- alpha,alpha-Trehalose/Maltose is linked to ECR091_01640 [malK] (relation type not given)
- Glutathione is linked to the complex of ECR091_06950 [gsiA] + ECR091_06965 [gsiD] + ECR091_06960 [gsiC] + ECR091_06955 [gsiB] (relation type not given)
- Cellobiose is linked to ECR091_11465 [msmX] (relation type not given)
- alpha-1,5-L-Arabinobiose/alpha-1,5-L-Arabinotriose/alpha-1,5-L-Arabinotetraose is linked to ECR091_11465 [msmX] (relation type not given)
- Chitobiose is linked to ECR091_11465 [msmX] (relation type not given)
- Phospholipid is linked to the complex of ECR091_19410 [mlaF] + ECR091_19405 [mlaE] + ECR091_19395 [mlaC] + ECR091_19400 [mlaD] + ECR091_19390 [mlaB] (relation type not given)
- D-Glucose/D-Mannose is linked to ECR091_11465 [msmX] (relation type not given)
- L-Arabinose is linked to the complex of araG + araH + ECR091_13160 [araF] (relation type not given)
- Methyl beta-D-galactoside is linked to the complex of ECR091_14540 [mglA] + mglC + ECR091_14545 [mglB] (relation type not given)
- D-Xylose is linked to the complex of ECR091_21085 [xylG] + ECR091_21090 [xylH] + xylF (relation type not given)
- AI-2/D-Ribose/D-Xylose is linked to the complex of ECR091_00035 [rbsA]/ECR091_01895 [rbsA]/ECR091_04935 [rbsA] + rbsC/ECR091_01890 [rbsC]/ECR091_04930 [rbsC] + ECR091_00025 [rbsB]/ECR091_01885 [rbsB]/ECR091_04925 [rbsB] (relation type not given)
- D-Galactofuranose is linked to the complex of ECR091_02500 [ytfQ] + ECR091_02505 [ytfR] + ECR091_02510 [ytfT]/ECR091_02515 [ytfT] (relation type not given)
- D-Rhamnose is linked to the complex of ECR091_21620 [rhaT] + ECR091_21630 [rhaQ] + ECR091_21625 [rhaP] + ECR091_21615 [rhaS] (relation type not given)
- sn-Glycerol 3-phosphate is linked to the complex of ugpC + ECR091_20550 [ugpE] + ECR091_20555 [ugpA] + ECR091_20560 [ugpB] (relation type not given)

Genes
- ECR091_15455: thiosulfate transporter subunit [K02048]
- ECR091_21545: sulfate transporter subunit [K23163]
- ECR091_15450: sulfate/thiosulfate transporter subunit [K02046]
- cysW (ECR091_15445): sulfate/thiosulfate transporter permease subunit [K02047]
- ECR091_15440: sulfate/thiosulfate transporter subunit [K02045; EC 7.3.2.3]
- ECR091_12015: NrtA [K15576]
- ECR091_12010: nitrate ABC transporter permease [K15577]
- ECR091_12005: nitrate ABC transporter ATP-binding protein [K15578; EC 7.3.2.4]
- tauA (ECR091_04600): taurine ABC transporter substrate-binding protein [K15551]
- ECR091_04610: taurine transporter subunit [K15552]
- tauB (ECR091_04605): taurine transporter ATP-binding subunit [K10831; EC 7.6.2.7]
- ECR091_07595: alkanesulfonate transporter substrate-binding subunit [K15553]
- ssuC (ECR091_07585): alkanesulfonate transporter permease subunit [K15554]
- ssuB (ECR091_07580): aliphatic sulfonates transport ATP-binding subunit [K15555; EC 7.6.2.14]
- modA (ECR091_06560): molybdate transporter [K02020]
- ECR091_13710: molybdenum ABC transporter substrate-binding protein [K02020]
- modB (ECR091_06565): molybdate ABC transporter permease [K02018]
- modC (ECR091_06570): molybdate transporter ATP-binding protein [K02017; EC 7.3.2.5]
- ECR091_06545: molybdenum ABC transporter ATP-binding protein [K05776]
- tbpA (ECR091_03535): thiamine ABC transporter substrate-binding protein [K02064]
- thiP (ECR091_03530): thiamine ABC transporter permease [K02063]
- thiQ (ECR091_03525): thiamine ABC transporter ATP-binding protein [K02062; EC 7.6.2.15]
- potD (ECR091_08360): spermidine/putrescine ABC transporter substrate-binding protein [K11069]
- potC (ECR091_08365): spermidine/putrescine ABC transporter permease [K11070]
- potB (ECR091_08370): spermidine/putrescine ABC transporter permease [K11071]
- potA (ECR091_08375): putrescine/spermidine ABC transporter ATPase [K11072; EC 7.6.2.11]
- ECR091_07105: spermidine/putrescine ABC transporter substrate-binding protein [K11073]
- ECR091_07120: spermidine/putrescine ABC transporter permease [K11074]
- ECR091_07115: spermidine/putrescine ABC transporter permease [K11075]
- potG (ECR091_07110): putrescine transporter ATP-binding subunit [K11076; EC 7.6.2.16]
- proX (ECR091_16590): glycine/betaine ABC transporter substrate-binding protein [K02002]
- ECR091_16585: glycine/betaine ABC transporter permease [K02001]
- ECR091_16580: glycine/betaine ABC transporter ATP-binding protein [K02000; EC 7.6.2.9]
- ECR091_09765: glycine/betaine ABC transporter substrate-binding protein [K05845]
- ECR091_14460: osmoprotectant uptake system substrate-binding protein [K05845]
- ECR091_09760: choline ABC transporter permease [K05846]
- ECR091_09770: glycine/betaine ABC transporter permease [K05846]
- ECR091_14445: osmoprotectant uptake system permease [K05846]
- ECR091_14455: osmoprotectant uptake system permease [K05846]
- ECR091_09755: glycine/betaine ABC transporter ATP-binding protein [K05847; EC 7.6.2.9]
- ECR091_14450: ATP-binding protein [K05847; EC 7.6.2.9]
- malE (ECR091_01635): sugar ABC transporter substrate-binding protein [K10108]
- malF (ECR091_01630): maltose transporter membrane protein [K10109]
- malG (ECR091_01625): maltose transporter permease [K10110]
- ECR091_01640: maltose/maltodextrin transporter ATP-binding protein [K10111; EC 7.5.2.-]
- ECR091_11465: sugar ABC transporter ATP-binding protein [K10112; EC 7.5.2.-]
- ECR091_17370: sugar ABC transporter substrate-binding protein [K10192]
- ECR091_17355: sugar ABC transporter permease [K10193]
- ECR091_17360: sugar ABC transporter permease [K10194]
- ECR091_17365: sugar ABC transporter ATP-binding protein [K10195]
- ECR091_19395: ABC transporter substrate-binding protein [K07323]
- ECR091_19400: phospholipid ABC transporter substrate-binding protein [K02067]
- ECR091_19405: ABC transporter permease [K02066]
- ECR091_19390: phospholipid ABC transporter substrate-binding protein [K07122]
- ECR091_19410: ABC transporter ATP-binding protein [K02065]
- ECR091_00025: D-ribose transporter subunit RbsB [K10439]
- ECR091_01885: transcriptional regulator [K10439]
- ECR091_04925: LacI family transcriptional regulator [K10439]
- rbsC (ECR091_00030): ribose ABC transporter permease [K10440]
- ECR091_01890: ribose ABC transporter permease [K10440]
- ECR091_04930: ribose ABC transporter permease [K10440]
- ECR091_00035: sugar ABC transporter ATP-binding protein [K10441; EC 7.5.2.7]
- ECR091_01895: D-ribose transporter ATP-binding protein [K10441; EC 7.5.2.7]
- ECR091_04935: D-ribose transporter ATP-binding protein [K10441; EC 7.5.2.7]
- ECR091_00040: D-ribose pyranase [K06726; EC 5.4.99.62]
- ECR091_13160: sugar ABC transporter substrate-binding protein [K10537]
- araH (ECR091_13150): L-arabinose transporter permease [K10538]
- araG (ECR091_13155): L-arabinose transporter ATP-binding protein [K10539; EC 7.5.2.12]
- ECR091_02500: sugar ABC transporter substrate-binding protein [K23508]
- ECR091_02510: sugar ABC transporter permease [K23509]
- ECR091_02515: ABC transporter permease [K23509]
- ECR091_02505: sugar ABC transporter ATP-binding protein [K10820; EC 7.5.2.9]
- ECR091_14545: sugar ABC transporter substrate-binding protein [K10540]
- mglC (ECR091_14535): beta-methylgalactoside transporter permease [K10541]
- ECR091_14540: sugar ABC transporter ATP-binding protein [K10542; EC 7.5.2.11]
- xylF (ECR091_21080): D-xylose transporter subunit XylF [K10543]
- ECR091_21090: sugar ABC transporter permease [K10544]
- ECR091_21085: xylose transporter [K10545; EC 7.5.2.10]
- ECR091_21615: ABC transporter substrate-binding protein [K10559]
- ECR091_21625: branched-chain amino acid ABC transporter permease [K10560]
- ECR091_21630: branched-chain amino acid ABC transporter permease [K10561]
- ECR091_21620: hypothetical protein [K10562; EC 7.5.2.-]
- ECR091_20560: glycerol-3-phosphate ABC transporter substrate-binding protein [K05813]
- ECR091_20555: glycerol-3-phosphate transporter permease [K05814]
- ECR091_20550: glycerol-3-phosphate transporter membrane protein [K05815]
- ugpC (ECR091_20545): glycerol-3-phosphate transporter ATP-binding subunit [K05816; EC 7.6.2.10]
- ECR091_00140: phosphate ABC transporter substrate-binding protein [K02040]
- pstC (ECR091_00145): phosphate transporter permease subunit PstC [K02037]
- pstA (ECR091_00150): phosphate transporter permease subunit PtsA [K02038]
- ECR091_00155: phosphate ABC transporter ATP-binding protein [K02036; EC 7.3.2.1]
- ECR091_01970: alkylphosphonate ABC transporter substrate-binding protein [K02044]
- ECR091_01965: phosphonate ABC transporter permease [K02042]
- ECR091_01975: phosphonate ABC transporter ATP-binding protein [K02041; EC 7.3.2.2]
- ECR091_10355: ABC transporter substrate-binding protein [K10013]
- ECR091_15120: histidine ABC transporter substrate-binding protein HisJ [K10013]
- ECR091_15105: amino acid ABC transporter permease [K10015]
- ECR091_15110: amino acid ABC transporter permease [K10016]
- ECR091_15100: amino acid transporter [K10017; EC 7.4.2.1]
- ECR091_15115: histidine ABC transporter substrate-binding protein HisJ [K10014]
- glnH (ECR091_06810): glutamine ABC transporter substrate-bindnig protein [K10036]
- glnP (ECR091_06805): glutamine ABC transporter permease [K10037]
- glnQ (ECR091_06800): glutamine ABC transporter ATP-binding protein [K10038; EC 7.4.2.1]
- ECR091_07145: arginine ABC transporter substrate-binding protein [K09996]
- ECR091_07160: arginine ABC transporter substrate-binding protein [K09997]
- artM (ECR091_07150): arginine transporter permease subunit ArtM [K09998]
- ECR091_07155: arginine transporter permease subunit ArtQ [K09999]
- ECR091_07165: arginine ABC transporter ATP-binding protein [K10000; EC 7.4.2.1]
- ECR091_06130: amino acid transporter [K10001]
- ECR091_06120: amino acid ABC transporter permease [K10002]
- ECR091_06125: amino acid ABC transporter permease [K10003]
- artP (ECR091_06115): arginine transporter ATP-binding subunit [K10004; EC 7.4.2.1]
- ECR091_13480: cystine transporter subunit [K02424]
- ECR091_13470: amino acid ABC transporter permease [K10009]
- ECR091_13465: amino acid ABC transporter ATP-binding protein [K10010; EC 7.4.2.1]
- ECR091_13225: amino acid ABC transporter substrate-binding protein [K01999]
- ECR091_20585: leucine ABC transporter substrate-binding protein [K01999]
- ECR091_20595: leucine ABC transporter substrate-binding protein [K01999]
- ECR091_13230: branched-chain amino acid transporter permease subunit LivH [K01997]
- ECR091_20580: branched-chain amino acid transporter permease subunit LivH [K01997]
- ECR091_13235: branched-chain amino acid ABC transporter permease [K01998]
- livM (ECR091_20575): leucine/isoleucine/valine transporter permease subunit [K01998]
- ECR091_13240: ABC transporter [K01995]
- livG (ECR091_20570): leucine/isoleucine/valine transporter ATP-binding subunit [K01995]
- ECR091_13245: ABC transporter ATP-binding protein [K01996]
- livF (ECR091_20565): leucine/isoleucine/valine transporter ATP-binding subunit [K01996]
- ECR091_00500: membrane protein [K02073]
- metQ (ECR091_04170): DL-methionine transporter substrate-binding subunit [K02073]
- ECR091_09115: methionine ABC transporter substrate-binding protein [K02073]
- ECR091_04175: DL-methionine transporter permease subunit [K02072]
- ECR091_09110: methionine import system permease MetP [K02072]
- metN (ECR091_04180): DL-methionine transporter ATP-binding subunit [K02071]
- ECR091_09105: methionine ABC transporter ATP-binding protein [K02071]
- ECR091_10450: branched-chain amino acid ABC transporter substrate-binding protein [K11959]
- ECR091_10455: urea ABC transporter permease [K11960]
- ECR091_10460: amino acid ABC transporter permease [K11961]
- ECR091_10465: urea ABC transporter ATP-binding protein [K11962]
- ECR091_06645: branched-chain amino acid ABC transporter ATP-binding protein [K11963]
- ECR091_10470: urea ABC transporter ATP-binding protein [K11963]
- ECR091_07735: peptide ABC transporter substrate-binding protein [K15580]
- ECR091_11420: peptide ABC transporter substrate-binding protein [K15580]
- ECR091_11885: peptide ABC transporter substrate-binding protein [K15580]
- oppB (ECR091_11880): oligopeptide transporter permease [K15581]
- ECR091_11875: peptide ABC transporter permease [K15582]
- oppD (ECR091_11870): oligopeptide transporter ATP-binding component [K15583]
- ECR091_11865: peptide ABC transporter ATP-binding protein [K10823]
- ECR091_01330: peptide ABC transporter substrate-binding protein [K12368]
- ECR091_10390: peptide ABC transporter substrate-binding protein [K12368]
- ECR091_11170: peptide ABC transporter substrate-binding protein [K12368]
- ECR091_01335: peptide transporter [K12369]
- ECR091_01340: peptide transporter [K12370]
- dppD (ECR091_01345): peptide ABC transporter ATP-binding protein [K12371]
- dppF (ECR091_01350): peptide ABC transporter ATP-binding protein [K12372]
- ECR091_11540: peptide ABC transporter substrate-binding protein [K19226]
- ECR091_11545: peptide ABC transporter permease [K19227]
- ECR091_11550: peptide ABC transporter permease [K19228]
- ECR091_11555: peptide ABC transporter ATP-binding protein [K19229]
- ECR091_11560: peptide ABC transporter ATP-binding protein [K19230]
- ECR091_06955: glutathione ABC transporter substrate-binding protein [K13889]
- ECR091_06960: glutathione ABC transporter permease [K13890]
- ECR091_06965: glutathione ABC transporter permease [K13891]
- ECR091_06950: glutathione ABC transporter ATP-binding protein [K13892]
- ECR091_14660: antibiotic ABC transporter substrate-binding protein [K13893]

Name of this pathway: ABC transporters - Enterobacter hormaechei subsp. hoffmannii ECR091
KEGG pathway eclc02010
Class: Environmental Information Processing > Membrane transport

The ATP-binding cassette (ABC) transporters form one of the largest known protein families, and are widespread in bacteria, archaea, and eukaryotes. They couple ATP hydrolysis to active transport of a wide variety of substrates such as ions, sugars, lipids, sterols, peptides, proteins, and drugs. The structure of a prokaryotic ABC transporter usually consists of three components; typically two integral membrane proteins each having six transmembrane segments, two peripheral proteins that bind and hydrolyze ATP, and a periplasmic (or lipoprotein) substrate-binding protein. Many of the genes for the three components form operons as in fact observed in many bacterial and archaeal genomes. On the other hand, in a typical eukaryotic ABC transporter, the membrane spanning protein and the ATP-binding protein are fused, forming a multi-domain protein with the membrane-spanning domain (MSD) and the nucleotide-binding domain (NBD).
